Transport in an organism or community that the file does not name
Subsystem of ML_bin_26_pep (JianfengLiu1/Biohydrogen_GEMs_iMeta), a genome-scale metabolic model of an organism or community that the file does not name. It holds 103 reactions and 54 genes.
The model file names no subsystems; reactions are grouped by the subsystem or pathway that their identifiers have in BiGG, VMH, KEGG or MetaCyc, so a group may be only a fragment of its pathway.

reaction | equation | compartment | EC | gene rule | PMID
6PGCt6: 6 Phospho D gluconate transport inout via proton symport | 6-Phospho-D-gluconate [extracellular space] + H+ [extracellular space] <=> 6-Phospho-D-gluconate [cytosol] + H+ [cytosol] | several | - | - | -
ALAGLNtr: Dipeptide transport via ABC system ala-gln | Ala-Gln [extracellular space] + ATP [cytosol] + H2O [cytosol] => ADP [cytosol] + Ala-Gln [cytosol] + H+ [cytosol] + Phosphate [cytosol] | several | - | - | -
ALAGLYtr: Dipeptide transport via ABC system ala-gly | L-alanylglycine [extracellular space] + ATP [cytosol] + H2O [cytosol] => ADP [cytosol] + L-alanylglycine [cytosol] + H+ [cytosol] + Phosphate [cytosol] | several | - | - | -
ALAHIStr: Dipeptide transport via ABC system ala-his | Ala-His [extracellular space] + ATP [cytosol] + H2O [cytosol] => ADP [cytosol] + Ala-His [cytosol] + H+ [cytosol] + Phosphate [cytosol] | several | - | - | -
ALALEUt: Dipeptide transport via ABC system ala-leu | Ala-Leu [extracellular space] + ATP [cytosol] + H2O [cytosol] => ADP [cytosol] + Ala-Leu [cytosol] + H+ [cytosol] + Phosphate [cytosol] | several | - | - | -
ALATHRtr: Dipeptide transport via ABC system ala-thr | Ala-L-Thr-L [extracellular space] + ATP [cytosol] + H2O [cytosol] => ADP [cytosol] + Ala-L-Thr-L [cytosol] + H+ [cytosol] + Phosphate [cytosol] | several | - | - | -
ALAabc: L-alanine transport via ABC system | L-Alanine [extracellular space] + ATP [cytosol] + H2O [cytosol] => ADP [cytosol] + L-Alanine [cytosol] + H+ [cytosol] + Phosphate [cytosol] | several | - | ML_bin_26_GM000496 or ML_bin_26_GM000497 or ML_bin_26_GM001488 or ML_bin_26_GM002476 | -
ARBabc: L-arabinose transport via ABC system | L-Arabinose [extracellular space] + ATP [cytosol] + H2O [cytosol] => ADP [cytosol] + L-Arabinose [cytosol] + H+ [cytosol] + Phosphate [cytosol] | several | 3.6.3.17 | ML_bin_26_GM000386 and ML_bin_26_GM002226 | -
ARBt2r: L-arabinose transport via proton symport | L-Arabinose [extracellular space] + H+ [extracellular space] => L-Arabinose [cytosol] + H+ [cytosol] | several | - | ML_bin_26_GM001808 | -
ASPabc: L-aspartate transport via ABC system | L-Aspartate [extracellular space] + ATP [cytosol] + H2O [cytosol] => ADP [cytosol] + L-Aspartate [cytosol] + H+ [cytosol] + Phosphate [cytosol] | several | 3.6.3.21 | ML_bin_26_GM000496 or ML_bin_26_GM000497 or ML_bin_26_GM001488 | -
CA2abc1: Calcium efflux  via ABC system | ATP [cytosol] + Calcium [cytosol] + H2O [cytosol] => ADP [cytosol] + Calcium [extracellular space] + H+ [cytosol] + Phosphate [cytosol] | several | 3.6.3.8 | ML_bin_26_GM002236 | -
CD2abc1: Cadmium transport out via ABC system | ATP [cytosol] + Cadmium [cytosol] + H2O [cytosol] => ADP [cytosol] + Cadmium [extracellular space] + H+ [cytosol] + Phosphate [cytosol] | several | 3.6.3.3, 3.6.3.46 | ML_bin_26_GM001764 | -
CH4St: Methanethiol diffusion | Methanethiol [extracellular space] <=> Methanethiol [cytosol] | several | - | - | -
CYSabc: L-cysteine transport via ABC system | ATP [cytosol] + L-Cysteine [extracellular space] + H2O [cytosol] => ADP [cytosol] + L-Cysteine [cytosol] + H+ [cytosol] + Phosphate [cytosol] | several | 3.6.3.21 | ML_bin_26_GM000496 or ML_bin_26_GM000497 or ML_bin_26_GM001488 | -
Clt: Major Facilitator(MFS) TCDB:2.A.1.14.6 | Chloride [extracellular space] <=> Chloride [cytosol] | several | - | - | -
DEXTRINt2: Dextrin transport in via proton symport | Dextrin [extracellular space] + H+ [extracellular space] => Dextrin [cytosol] + H+ [cytosol] | several | - | - | -
DIACTt: Diacetyl diffusion | Diacetyl [cytosol] <=> Diacetyl [extracellular space] | several | - | - | -
DIPEPabc1: Dipeptide transport via ABC system  ala asp | Ala L asp L [extracellular space] + ATP [cytosol] + H2O [cytosol] => ADP [cytosol] + Ala L asp L [cytosol] + H+ [cytosol] + Phosphate [cytosol] | several | - | ML_bin_26_GM000605 and ML_bin_26_GM000606 and ML_bin_26_GM000607 and ML_bin_26_GM000609 | -
DIPEPabc10: Dipeptide transport via ABC system  gly glu | ATP [cytosol] + Gly glu L [extracellular space] + H2O [cytosol] => ADP [cytosol] + Gly glu L [cytosol] + H+ [cytosol] + Phosphate [cytosol] | several | - | ML_bin_26_GM000605 and ML_bin_26_GM000606 and ML_bin_26_GM000607 and ML_bin_26_GM000609 | -
DIPEPabc12: Dipeptide transport via ABC system  met ala | ATP [cytosol] + H2O [cytosol] + Met L ala L C8H16N2O3S [extracellular space] => ADP [cytosol] + H+ [cytosol] + Met L ala L C8H16N2O3S [cytosol] + Phosphate [cytosol] | several | - | ML_bin_26_GM000605 and ML_bin_26_GM000606 and ML_bin_26_GM000607 and ML_bin_26_GM000609 | -
DIPEPabc13: Dipeptide transport via ABC system  gly asp | ATP [cytosol] + Gly asp L [extracellular space] + H2O [cytosol] => ADP [cytosol] + Gly asp L [cytosol] + H+ [cytosol] + Phosphate [cytosol] | several | - | ML_bin_26_GM000605 and ML_bin_26_GM000606 and ML_bin_26_GM000607 and ML_bin_26_GM000609 | -
DIPEPabc14: Dipeptide transport via ABC system  gly pro L | ATP [cytosol] + Gly pro L C7H12N2O3 [extracellular space] + H2O [cytosol] => ADP [cytosol] + Gly pro L C7H12N2O3 [cytosol] + H+ [cytosol] + Phosphate [cytosol] | several | - | ML_bin_26_GM000605 and ML_bin_26_GM000606 and ML_bin_26_GM000607 and ML_bin_26_GM000609 | -
DIPEPabc15: Dipeptide transport via ABC system  cgly | ATP [cytosol] + Cys Gly [extracellular space] + H2O [cytosol] => ADP [cytosol] + Cys Gly [cytosol] + H+ [cytosol] + Phosphate [cytosol] | several | - | ML_bin_26_GM000605 and ML_bin_26_GM000606 and ML_bin_26_GM000607 and ML_bin_26_GM000609 | -
DIPEPabc3: Dipeptide transport via ABC system  ala glu | Ala L glu L [extracellular space] + ATP [cytosol] + H2O [cytosol] => ADP [cytosol] + Ala L glu L [cytosol] + H+ [cytosol] + Phosphate [cytosol] | several | - | ML_bin_26_GM000605 and ML_bin_26_GM000606 and ML_bin_26_GM000607 and ML_bin_26_GM000609 | -
DIPEPabc8: Dipeptide transport via ABC system  gly asn | ATP [cytosol] + Gly asn L [extracellular space] + H2O [cytosol] => ADP [cytosol] + Gly asn L [cytosol] + H+ [cytosol] + Phosphate [cytosol] | several | - | ML_bin_26_GM000605 and ML_bin_26_GM000606 and ML_bin_26_GM000607 and ML_bin_26_GM000609 | -
FE2abc: Iron (II) transport via ABC system | ATP [cytosol] + Fe2+ [extracellular space] + H2O [cytosol] => ADP [cytosol] + Fe2+ [cytosol] + H+ [cytosol] + Phosphate [cytosol] | several | - | ML_bin_26_GM001255 | -
FE3abc: Iron (III) transport via ABC system | ATP [cytosol] + Iron (Fe3+) [extracellular space] + H2O [cytosol] => ADP [cytosol] + Iron (Fe3+) [cytosol] + H+ [cytosol] + Phosphate [cytosol] | several | 3.6.3.30 | ML_bin_26_GM001488 | -
FEexchange | Iron (Fe3+) [extracellular space] <=> Iron (Fe3+) [cytosol] | several | - | - | -
GALMAN4abc: Galactomannan transport via ABC system | ATP [cytosol] + Galactomannan(n=4 repeat units mannose, alpha-1,4 man) [extracellular space] + H2O [cytosol] => ADP [cytosol] + Galactomannan(n=4 repeat units mannose, alpha-1,4 man) [cytosol] + H+ [cytosol] + Phosphate [cytosol] | several | - | ML_bin_26_GM000607 and ML_bin_26_GM000608 | -
GALMAN6abc: Galactomannan transport via ABC system | ATP [cytosol] + Galactomannan(n=6 repeat units mannose, alpha-1,4 man) [extracellular space] + H2O [cytosol] => ADP [cytosol] + Galactomannan(n=6 repeat units mannose, alpha-1,4 man) [cytosol] + H+ [cytosol] + Phosphate [cytosol] | several | - | ML_bin_26_GM000607 and ML_bin_26_GM000608 | -
GALUR_Et: D-Galacturonate transport (transport mechanism unknown - evidence from biolog data) | D-Galacturonate [extracellular space] <=> D-Galacturonate [cytosol] | several | - | - | -
GALt2: D galactose transport in via proton symport | D-Galactose [extracellular space] + H+ [extracellular space] => D-Galactose [cytosol] + H+ [cytosol] | several | - | ML_bin_26_GM000272 | -
GLCMAN4abc: Glucomannan transport via ABC system | ATP [cytosol] + Glucomannan (n=4 repeat units, glc beta-1,4 man) [extracellular space] + H2O [cytosol] => ADP [cytosol] + Glucomannan (n=4 repeat units, glc beta-1,4 man) [cytosol] + H+ [cytosol] + Phosphate [cytosol] | several | - | ML_bin_26_GM000607 and ML_bin_26_GM000608 | -
GLCMAN6abc: Glucomannan transport via ABC system | ATP [cytosol] + Glucomannan (n=6 repeat units, glc beta-1,4 man) [extracellular space] + H2O [cytosol] => ADP [cytosol] + Glucomannan (n=6 repeat units, glc beta-1,4 man) [cytosol] + H+ [cytosol] + Phosphate [cytosol] | several | - | ML_bin_26_GM000607 and ML_bin_26_GM000608 | -
GLCabc: D-glucose transport via ABC system | ATP [cytosol] + D-Glucose [extracellular space] + H2O [cytosol] => ADP [cytosol] + D-Glucose [cytosol] + H+ [cytosol] + Phosphate [cytosol] | several | 3.6.3.17 | ML_bin_26_GM001808 or ML_bin_26_GM002449 or (ML_bin_26_GM001807 and ML_bin_26_GM001808) | -
GLNabc: L-glutamine transport via ABC system | ATP [cytosol] + L-Glutamine [extracellular space] + H2O [cytosol] => ADP [cytosol] + L-Glutamine [cytosol] + H+ [cytosol] + Phosphate [cytosol] | several | 3.6.3.21 | ML_bin_26_GM000496 or ML_bin_26_GM000497 or ML_bin_26_GM001488 | -
GLUCAN2abc: Glucan transport via ATP transporter | ATP [cytosol] + Beta-1,3/1,4-glucan (Barley, n=6, Glc beta1->3,4 Glc) [extracellular space] + H2O [cytosol] => ADP [cytosol] + Beta-1,3/1,4-glucan (Barley, n=6, Glc beta1->3,4 Glc) [cytosol] + H+ [cytosol] + Phosphate [cytosol] | several | - | - | -
GLUCANabc: Glucan transport via ATP transporter | ATP [cytosol] + Beta-1,3/1,4-glucan (Barley, n=4, Glc beta1->3,4 Glc) [extracellular space] + H2O [cytosol] => ADP [cytosol] + Beta-1,3/1,4-glucan (Barley, n=4, Glc beta1->3,4 Glc) [cytosol] + H+ [cytosol] + Phosphate [cytosol] | several | - | - | -
GLUabc: L-glutamate transport via ABC system | ATP [cytosol] + L-Glutamate [extracellular space] + H2O [cytosol] => ADP [cytosol] + L-Glutamate [cytosol] + H+ [cytosol] + Phosphate [cytosol] | several | 3.6.3.21 | ML_bin_26_GM000496 or ML_bin_26_GM000497 or ML_bin_26_GM001488 | -
GLYC3Pabc: Sn-Glycerol 3-phosphate transport via ABC system | ATP [cytosol] + Glycerol 3-phosphate [extracellular space] + H2O [cytosol] => ADP [cytosol] + Glycerol 3-phosphate [cytosol] + H+ [cytosol] + Phosphate [cytosol] | several | 3.6.3.20 | ML_bin_26_GM000448 or ML_bin_26_GM001808 | -
GLYCYSabc: Gly-Cys ABC transporters | ATP [cytosol] + Gly-Cys [extracellular space] + H2O [cytosol] => ADP [cytosol] + Gly-Cys [cytosol] + Phosphate [cytosol] | several | - | - | -
GLYGLYGLNtr: Tripeptide transport | ATP [cytosol] + Glycine-glycine-glutamine tripeptide [extracellular space] + H2O [cytosol] => ADP [cytosol] + Glycine-glycine-glutamine tripeptide [cytosol] + H+ [cytosol] + Phosphate [cytosol] | several | - | - | -
GLYLEUtr: Gly-Leu ABC transporters | ATP [cytosol] + Gly-Leu [extracellular space] + H2O [cytosol] => ADP [cytosol] + Gly-Leu [cytosol] + Phosphate [cytosol] | several | - | - | -
GLYMETtr: Dipeptide transport via ABC system gly-met | ATP [cytosol] + Gly-Met [extracellular space] + H2O [cytosol] => ADP [cytosol] + Gly-Met [cytosol] + H+ [cytosol] + Phosphate [cytosol] | several | - | - | -
GLYPHEtr: Gly-Phe ABC transporters | ATP [cytosol] + Gly-Phe [extracellular space] + H2O [cytosol] => ADP [cytosol] + Gly-Phe [cytosol] + Phosphate [cytosol] | several | - | - | -
GLYTYRabc: Gly-Try ABC transporters | ATP [cytosol] + Gly-Tyr [extracellular space] + H2O [cytosol] => ADP [cytosol] + Gly-Tyr [cytosol] + Phosphate [cytosol] | several | - | - | -
GTHRDt2_1: Glutathione transport | ATP [cytosol] + Reduced glutathione [extracellular space] + H2O [cytosol] => ADP [cytosol] + Reduced glutathione [cytosol] + H+ [cytosol] + Phosphate [cytosol] | several | - | ML_bin_26_GM000496 | -
H2St1: H2s transport (diffusion) | Hydrogen sulfide [cytosol] <=> Hydrogen sulfide [extracellular space] | several | - | none (spontaneous) | -
HISabc: L-histidine transport via ABC system | ATP [cytosol] + H2O [cytosol] + L-Histidine [extracellular space] => ADP [cytosol] + H+ [cytosol] + L-Histidine [cytosol] + Phosphate [cytosol] | several | 3.6.3.21 | ML_bin_26_GM000496 or ML_bin_26_GM000497 or ML_bin_26_GM001488 | -
ILEabc: L-isoleucine transport via ABC system | ATP [cytosol] + H2O [cytosol] + L-Isoleucine [extracellular space] => ADP [cytosol] + H+ [cytosol] + L-Isoleucine [cytosol] + Phosphate [cytosol] | several | - | ML_bin_26_GM000496 or ML_bin_26_GM000497 or ML_bin_26_GM001488 or ML_bin_26_GM002476 | -
Kt1: Potassium transport via uniport (facilitated diffusion) | Potassium [extracellular space] <=> Potassium [cytosol] | several | - | ML_bin_26_GM002280 or ML_bin_26_GM002281 | -
LCTSabc: Lactose transport via ABC system (import) | ATP [cytosol] + H2O [cytosol] + Lactose [extracellular space] => ADP [cytosol] + H+ [cytosol] + Lactose [cytosol] + Phosphate [cytosol] | several | - | ML_bin_26_GM001808 or (ML_bin_26_GM000831 and ML_bin_26_GM001808) | -
LEUabc: L-leucine transport via ABC system | ATP [cytosol] + H2O [cytosol] + L-Leucine [extracellular space] => ADP [cytosol] + H+ [cytosol] + L-Leucine [cytosol] + Phosphate [cytosol] | several | - | ML_bin_26_GM000496 or ML_bin_26_GM000497 or ML_bin_26_GM001488 or ML_bin_26_GM002476 | -
LEUt4rpp: L-leucine transport in via sodium symport | L-Leucine [periplasm] + Sodium [periplasm] <=> L-Leucine [cytosol] + Sodium [cytosol] | several | - | - | -
LMN2abc: Laminoribiose transport via ABC-transporter | ATP [cytosol] + H2O [cytosol] + Laminaribiose [extracellular space] => ADP [cytosol] + H+ [cytosol] + Laminaribiose [cytosol] + Phosphate [cytosol] | several | - | - | -
LYSGLUGLYtr: Tripeptide transport | ATP [cytosol] + H2O [cytosol] + Lysine-glutamine-glycine tripeptide [extracellular space] => ADP [cytosol] + H+ [cytosol] + Lysine-glutamine-glycine tripeptide [cytosol] + Phosphate [cytosol] | several | - | - | -
MALTHPabc | ATP [cytosol] + H2O [cytosol] + Maltoheptaose [extracellular space] => ADP [cytosol] + H+ [cytosol] + Maltoheptaose [cytosol] + Phosphate [cytosol] | several | - | ML_bin_26_GM002449 | -
MALTHXabc: Maltohexaose transport via ABC system | ATP [cytosol] + H2O [cytosol] + Maltohexaose [extracellular space] => ADP [cytosol] + H+ [cytosol] + Maltohexaose [cytosol] + Phosphate [cytosol] | several | - | ML_bin_26_GM002061 and ML_bin_26_GM002449 | -
MALTTRabc: Maltotriose transport via ABC system | ATP [cytosol] + H2O [cytosol] + Maltotriose [extracellular space] => ADP [cytosol] + H+ [cytosol] + Maltotriose [cytosol] + Phosphate [cytosol] | several | 3.6.3 | ML_bin_26_GM002449 or (ML_bin_26_GM002061 and ML_bin_26_GM002449) | -
MALTabc: Maltose transport via ABC system | ATP [cytosol] + H2O [cytosol] + Maltose [extracellular space] => ADP [cytosol] + H+ [cytosol] + Maltose [cytosol] + Phosphate [cytosol] | several | 3.6.3.19 | ML_bin_26_GM001808 or ML_bin_26_GM002061 or ML_bin_26_GM002449 or (ML_bin_26_GM001807 and ML_bin_26_GM001808) or (ML_bin_26_GM001808 and ML_bin_26_GM002449) | -
METDabc: D-methionine transport via ABC system | ATP [cytosol] + H2O [cytosol] + D-Methionine [extracellular space] => ADP [cytosol] + H+ [cytosol] + D-Methionine [cytosol] + Phosphate [cytosol] | several | - | ML_bin_26_GM000112 or ML_bin_26_GM002135 or (ML_bin_26_GM000112 and ML_bin_26_GM000113) or (ML_bin_26_GM000113 and ML_bin_26_GM002135) | -
METSabc: L methionine S oxide transport via ABC system | ATP [cytosol] + H2O [cytosol] + L Methionine S oxide [extracellular space] => ADP [cytosol] + H+ [cytosol] + L Methionine S oxide [cytosol] + Phosphate [cytosol] | several | - | ML_bin_26_GM000112 | -
METabc: L-methionine transport via ABC system | ATP [cytosol] + H2O [cytosol] + L-Methionine [extracellular space] => ADP [cytosol] + H+ [cytosol] + L-Methionine [cytosol] + Phosphate [cytosol] | several | - | ML_bin_26_GM000112 or ML_bin_26_GM000113 or ML_bin_26_GM000496 or ML_bin_26_GM000497 or ML_bin_26_GM001488 or ML_bin_26_GM002135 or (ML_bin_26_GM000113 and ML_bin_26_GM002135) | -
MGt5: Magnesium transport in/out via permease (no H+) | Magnesium [cytosol] <=> Magnesium [extracellular space] | several | - | ML_bin_26_GM001129 or ML_bin_26_GM001226 | -
MSO3abc: Methanesulfonate transport via ABC system | ATP [cytosol] + H2O [cytosol] + Methanesulfonate [extracellular space] => ADP [cytosol] + H+ [cytosol] + Methanesulfonate [cytosol] + Phosphate [cytosol] | several | - | ML_bin_26_GM000240 | -
NH4tpp_1: Ammonia ireversible transport (periplasm) | H+ [periplasm] + Ammonium [periplasm] => H+ [cytosol] + Ammonium [cytosol] | several | - | ML_bin_26_GM000994 | -
PIabc: Phosphate transport via ABC system | ATP [cytosol] + H2O [cytosol] + Phosphate [extracellular space] => ADP [cytosol] + H+ [cytosol] + 2 Phosphate [cytosol] | several | 3.6.3.27 | ML_bin_26_GM000509 or (ML_bin_26_GM000509 and ML_bin_26_GM002092) or (ML_bin_26_GM000509 and ML_bin_26_GM002090 and ML_bin_26_GM002091 and ML_bin_26_GM002092) | -
PPAP_Et: Propanoyl phosphate transport (transport mechanism unknown - evidence from biolog data) | Propanoyl phosphate [extracellular space] <=> Propanoyl phosphate [cytosol] | several | - | - | -
PPIabc: Diphosphate transport in via ABC system | ATP [cytosol] + H2O [cytosol] + Diphosphate [extracellular space] => ADP [cytosol] + H+ [cytosol] + Phosphate [cytosol] + Diphosphate [cytosol] | several | - | ML_bin_26_GM000509 and ML_bin_26_GM002092 | -
PROHISGLUtr: Tripeptide Opp3 transport | ATP [cytosol] + H2O [cytosol] + Proline-histidine-glutamine tripeptide [extracellular space] => ADP [cytosol] + H+ [cytosol] + Phosphate [cytosol] + Proline-histidine-glutamine tripeptide [cytosol] | several | - | ML_bin_26_GM000606 and ML_bin_26_GM000607 | -
PROabc: L-proline transport via ABC system | ATP [cytosol] + H2O [cytosol] + L-Proline [extracellular space] => ADP [cytosol] + H+ [cytosol] + Phosphate [cytosol] + L-Proline [cytosol] | several | - | ML_bin_26_GM000496 or ML_bin_26_GM000497 or ML_bin_26_GM001488 | -
PTRCabc: Putrescine transport via ABC system | ATP [cytosol] + H2O [cytosol] + Putrescine [extracellular space] => ADP [cytosol] + H+ [cytosol] + Phosphate [cytosol] + Putrescine [cytosol] | several | 3.6.3.31 | ML_bin_26_GM001464 or ML_bin_26_GM002135 or (ML_bin_26_GM000934 and ML_bin_26_GM000935 and ML_bin_26_GM000936 and ML_bin_26_GM000937) | -
AGMPTRCtpp: Agmatine/putrescine antiporter (periplasm) | Agmatine [periplasm] + Putrescine [cytosol] <=> Agmatine [cytosol] + Putrescine [periplasm] | several | - | - | -
RIBFLVt2: Riboflavin transport in via proton symport | H+ [extracellular space] + Riboflavin C17H20N4O6 [extracellular space] => H+ [cytosol] + Riboflavin C17H20N4O6 [cytosol] | several | - | ML_bin_26_GM000039 | -
SERGLUGLNtr: Tripeptide transport | ATP [cytosol] + H2O [cytosol] + Serine-glutamine-glycine tripeptide [extracellular space] => ADP [cytosol] + H+ [cytosol] + Phosphate [cytosol] + Serine-glutamine-glycine tripeptide [cytosol] | several | - | ML_bin_26_GM000606 and ML_bin_26_GM000607 | -
SMIA2abc: Siderophore Mediated Iron Acquisition: Staphyloferrin B transport via ABC | ATP [cytosol] + H2O [cytosol] + Iron bound extracellular staphyloferrin A [extracellular space] => ADP [cytosol] + Fe2+ [cytosol] + H+ [cytosol] + Phosphate [cytosol] + Staphyloferrin A [cytosol] | several | - | ML_bin_26_GM001255 | -
SMIA1Eabc: Siderophore Mediated Iron Acquisition: Staphyloferrin A export | ATP [cytosol] + H2O [cytosol] + Staphyloferrin A [cytosol] => ADP [cytosol] + H+ [cytosol] + Phosphate [cytosol] + Staphyloferrin A [extracellular space] | several | - | ML_bin_26_GM001255 | -
SPMDabc: Spermidine transport via ABC system | ATP [cytosol] + H2O [cytosol] + Spermidine [extracellular space] => ADP [cytosol] + H+ [cytosol] + Phosphate [cytosol] + Spermidine [cytosol] | several | 3.6.3.31 | ML_bin_26_GM000934 or ML_bin_26_GM000936 | -
SULabc: Sulfate transport via ABC system | ATP [cytosol] + H2O [cytosol] + Sulfate [extracellular space] => ADP [cytosol] + H+ [cytosol] + Phosphate [cytosol] + Sulfate [cytosol] | several | 3.6.3.25 | ML_bin_26_GM001464 | -
St: Sulfur diffusion | Sulfur [extracellular space] <=> Sulfur [cytosol] | several | - | none (spontaneous) | -
TAURabc: Taurine transport via ABC system | ATP [cytosol] + H2O [cytosol] + Taurine [extracellular space] => ADP [cytosol] + H+ [cytosol] + Phosphate [cytosol] + Taurine [cytosol] | several | 3.6.3.36 | ML_bin_26_GM000240 or ML_bin_26_GM000668 or ML_bin_26_GM001369 | -
TREabc: Trehalose  transport via ABC system | ATP [cytosol] + H2O [cytosol] + Trehalose [extracellular space] => ADP [cytosol] + H+ [cytosol] + Phosphate [cytosol] + Trehalose [cytosol] | several | - | ML_bin_26_GM002449 | -
VALabc: L-valine transport via ABC system | ATP [cytosol] + H2O [cytosol] + L-Valine [extracellular space] => ADP [cytosol] + H+ [cytosol] + Phosphate [cytosol] + L-Valine [cytosol] | several | - | ML_bin_26_GM000496 or ML_bin_26_GM000497 or ML_bin_26_GM001488 or ML_bin_26_GM002476 | -
XANt2: Xanthine transport in via proton symport | H+ [extracellular space] + Xanthine [extracellular space] => H+ [cytosol] + Xanthine [cytosol] | several | - | - | -
XYL3abc: Xylotriose ABC transport | ATP [cytosol] + H2O [cytosol] + Xylotriose [extracellular space] => ADP [cytosol] + H+ [cytosol] + Phosphate [cytosol] + Xylotriose [cytosol] | several | - | - | -
XYLANabc: Oligo-xylan ABC transport | ATP [cytosol] + H2O [cytosol] + Xylan (4 backbone units, 1 glcur side chain) [extracellular space] => ADP [cytosol] + H+ [cytosol] + Phosphate [cytosol] + Xylan (4 backbone units, 1 glcur side chain) [cytosol] | several | - | ML_bin_26_GM000608 | -
XYLBabc: Xylobiose ABC transport | ATP [cytosol] + H2O [cytosol] + Xylobiose [extracellular space] => ADP [cytosol] + H+ [cytosol] + Phosphate [cytosol] + Xylobiose [cytosol] | several | - | - | -
XYLabc: D-xylose transport via ABC system | ATP [cytosol] + H2O [cytosol] + D-Xylose [extracellular space] => ADP [cytosol] + H+ [cytosol] + Phosphate [cytosol] + D-Xylose [cytosol] | several | - | ML_bin_26_GM000608 or (ML_bin_26_GM000225 and ML_bin_26_GM002110) | -
XYLt2: D-xylose transport in via proton symport | H+ [extracellular space] + D-Xylose [extracellular space] => H+ [cytosol] + D-Xylose [cytosol] | several | - | ML_bin_26_GM001808 | -
ZNabc: Zinc transport via ABC system | ATP [cytosol] + H2O [cytosol] + Zinc [extracellular space] => ADP [cytosol] + H+ [cytosol] + Phosphate [cytosol] + Zinc [cytosol] | several | 3.6.3.5 | ML_bin_26_GM001764 or ML_bin_26_GM001901 | -
r0963: Facilitated diffusion | Folate [extracellular space] => Folate [cytosol] | several | - | - | -
ADD_xyl | Diphosphate [extracellular space] + H+ [extracellular space] => Diphosphate [cytosol] + H+ [cytosol] | several | - | - | -
PIexchange | Phosphate [extracellular space] <=> Phosphate [cytosol] | several | - | - | -
ACTNabc: Acetoin transport via ABC system | R Acetoin [extracellular space] + ATP [cytosol] + H2O [cytosol] => R Acetoin [cytosol] + ADP [cytosol] + H+ [cytosol] + Phosphate [cytosol] | several | - | ML_bin_26_GM000119 or (ML_bin_26_GM000298 and ML_bin_26_GM001119) | -
ACTNabc1: Acetoin efflux  via ABC system | R Acetoin [cytosol] + ATP [cytosol] + H2O [cytosol] => R Acetoin [extracellular space] + ADP [cytosol] + H+ [cytosol] + Phosphate [cytosol] | several | - | ML_bin_26_GM000298 and ML_bin_26_GM001119 | -
COBALTt5: Cobalt (Co+2) transport via diffusion (extracellular to cytoplasm) | Co2+ [cytosol] <=> Co2+ [extracellular space] | several | - | ML_bin_26_GM001129 or ML_bin_26_GM001226 | -
COabc: Cobalt transport via ABC system | ATP [cytosol] + Co2+ [extracellular space] + H2O [cytosol] => ADP [cytosol] + Co2+ [cytosol] + H+ [cytosol] + Phosphate [cytosol] | several | - | ML_bin_26_GM001344 and ML_bin_26_GM001345 | -
Cuabc: Copper transport via ABC system | ATP [cytosol] + Copper [extracellular space] + H2O [cytosol] => ADP [cytosol] + Copper [cytosol] + H+ [cytosol] + Phosphate [cytosol] | several | 3.6.3.4 | ML_bin_26_GM000375 | -
Cut1: Copper export via ATPase | ATP [cytosol] + Copper [cytosol] + H2O [cytosol] => ADP [cytosol] + Copper [extracellular space] + H+ [cytosol] + Phosphate [cytosol] | several | 3.6.3.4 | ML_bin_26_GM000375 | -
MNabc: Manganese transport via ABC system | ATP [cytosol] + H2O [cytosol] + Manganese [extracellular space] => ADP [cytosol] + H+ [cytosol] + Manganese [cytosol] + Phosphate [cytosol] | several | 3.6.3.35 | ML_bin_26_GM001234 | -
Mn2t | 2 H+ [extracellular space] + Manganese [cytosol] => 2 H+ [cytosol] + Manganese [extracellular space] | several | - | - | -
RIBabc: D-ribose transport via ABC system | ATP [cytosol] + H2O [cytosol] + D-Ribose [extracellular space] => ADP [cytosol] + H+ [cytosol] + Phosphate [cytosol] + D-Ribose [cytosol] | several | 3.6.3.17 | ML_bin_26_GM000398 or ML_bin_26_GM001808 or ML_bin_26_GM002449 or (ML_bin_26_GM000398 and ML_bin_26_GM001812) or (ML_bin_26_GM001807 and ML_bin_26_GM001808) | -
RIBabc1: D ribose transport out via ABC system | ATP [cytosol] + H2O [cytosol] + D-Ribose [cytosol] => ADP [cytosol] + H+ [cytosol] + Phosphate [cytosol] + D-Ribose [extracellular space] | several | - | ML_bin_26_GM000398 and ML_bin_26_GM001812 | -

Genes: ML_bin_26_GM000119, ML_bin_26_GM000298, ML_bin_26_GM001119, ML_bin_26_GM000496, ML_bin_26_GM000497, ML_bin_26_GM001488, ML_bin_26_GM002476, ML_bin_26_GM000386, ML_bin_26_GM002226, ML_bin_26_GM001808, ML_bin_26_GM002236, ML_bin_26_GM001764, ML_bin_26_GM001129, ML_bin_26_GM001226, ML_bin_26_GM001344, ML_bin_26_GM001345, ML_bin_26_GM000375, ML_bin_26_GM000605, ML_bin_26_GM000606, ML_bin_26_GM000607, ML_bin_26_GM000609, ML_bin_26_GM001255, ML_bin_26_GM000608, ML_bin_26_GM000272, ML_bin_26_GM002449, ML_bin_26_GM001807, ML_bin_26_GM000448, ML_bin_26_GM002280, ML_bin_26_GM002281, ML_bin_26_GM000831, ML_bin_26_GM002061, ML_bin_26_GM000112, ML_bin_26_GM002135, ML_bin_26_GM000113, ML_bin_26_GM001234, ML_bin_26_GM000240, ML_bin_26_GM000994, ML_bin_26_GM000509, ML_bin_26_GM002092, ML_bin_26_GM002090, ML_bin_26_GM002091, ML_bin_26_GM001464, ML_bin_26_GM000934, ML_bin_26_GM000935, ML_bin_26_GM000936, ML_bin_26_GM000937, ML_bin_26_GM000039, ML_bin_26_GM000398, ML_bin_26_GM001812, ML_bin_26_GM000668, ML_bin_26_GM001369, ML_bin_26_GM000225, ML_bin_26_GM002110, ML_bin_26_GM001901